One subsystem of modelKMX_BGL (edkerk/pcSecYeastSpecies), a genome-scale metabolic model of an organism or community that the file does not name: 21465 reactions and 269 genes (part 90 of 97).
The model file names no subsystems; reactions are grouped by the subsystem or pathway that their identifiers have in BiGG, VMH, KEGG or MetaCyc, so a group may be only a fragment of its pathway.

19194. symport: ethanolamine, H+ [e]<=>[c]
   H+ [cytoplasm] + ethanolamine [cytoplasm] => H+ [extracellular] + ethanolamine [extracellular]
   Genes: KLMA_10532

19195. symport: glycerol vs H+ [e]=>[c]
   H+ [extracellular] + glycerol [extracellular] => H+ [cytoplasm] + glycerol [cytoplasm]
   Genes: KLMA_60361

19196. symport: glycerol, H+ [e]<=>[c]
   H+ [cytoplasm] + glycerol [cytoplasm] => H+ [extracellular] + glycerol [extracellular]
   Genes: KLMA_50362

19197. symport: glycerol, H+ [e]<=>[c]
   H+ [extracellular] + glycerol [extracellular] => H+ [cytoplasm] + glycerol [cytoplasm]
   Genes: KLMA_50362

19198. symport: glycerol, H+ [e]<=>[c]
   H+ [cytoplasm] + glycerol [cytoplasm] => H+ [extracellular] + glycerol [extracellular]
   Genes: KLMA_20402

19199. symport: glycerol, H+ [e]<=>[c]
   H+ [extracellular] + glycerol [extracellular] => H+ [cytoplasm] + glycerol [cytoplasm]
   Genes: KLMA_20402

19200. symport: glycerol, H+ [e]<=>[c]
   H+ [cytoplasm] + glycerol [cytoplasm] => H+ [extracellular] + glycerol [extracellular]
   Genes: KLMA_20580

19201. symport: glycerol, H+ [e]<=>[c]
   H+ [extracellular] + glycerol [extracellular] => H+ [cytoplasm] + glycerol [cytoplasm]
   Genes: KLMA_20580

19202. symport: glycerol, H+ [e]<=>[c]
   H+ [cytoplasm] + glycerol [cytoplasm] => H+ [extracellular] + glycerol [extracellular]
   Genes: KLMA_70050

19203. symport: glycerol, H+ [e]<=>[c]
   H+ [extracellular] + glycerol [extracellular] => H+ [cytoplasm] + glycerol [cytoplasm]
   Genes: KLMA_70050

19204. symport: glycerol, H+ [e]<=>[c]
   H+ [cytoplasm] + glycerol [cytoplasm] => H+ [extracellular] + glycerol [extracellular]
   Genes: KLMA_20830

19205. symport: glycerol, H+ [e]<=>[c]
   H+ [extracellular] + glycerol [extracellular] => H+ [cytoplasm] + glycerol [cytoplasm]
   Genes: KLMA_20830

19206. symport: glycerol, H+ [e]<=>[c]
   H+ [cytoplasm] + glycerol [cytoplasm] => H+ [extracellular] + glycerol [extracellular]
   Genes: KLMA_30010

19207. symport: glycerol, H+ [e]<=>[c]
   H+ [extracellular] + glycerol [extracellular] => H+ [cytoplasm] + glycerol [cytoplasm]
   Genes: KLMA_30010

19208. symport: glycerol, H+ [e]<=>[c]
   H+ [cytoplasm] + glycerol [cytoplasm] => H+ [extracellular] + glycerol [extracellular]
   Genes: KLMA_30728

19209. symport: glycerol, H+ [e]<=>[c]
   H+ [extracellular] + glycerol [extracellular] => H+ [cytoplasm] + glycerol [cytoplasm]
   Genes: KLMA_30728

19210. symport: glycerol, H+ [e]<=>[c]
   H+ [cytoplasm] + glycerol [cytoplasm] => H+ [extracellular] + glycerol [extracellular]
   Genes: KLMA_80005

19211. symport: glycerol, H+ [e]<=>[c]
   H+ [extracellular] + glycerol [extracellular] => H+ [cytoplasm] + glycerol [cytoplasm]
   Genes: KLMA_80005

19212. symport: glycerol, H+ [e]<=>[c]
   H+ [cytoplasm] + glycerol [cytoplasm] => H+ [extracellular] + glycerol [extracellular]
   Genes: KLMA_20638

19213. symport: glycerol, H+ [e]<=>[c]
   H+ [extracellular] + glycerol [extracellular] => H+ [cytoplasm] + glycerol [cytoplasm]
   Genes: KLMA_20638

19214. symport: glycerol, H+ [e]<=>[c]
   H+ [cytoplasm] + glycerol [cytoplasm] => H+ [extracellular] + glycerol [extracellular]
   Genes: KLMA_50363

19215. symport: glycerol, H+ [e]<=>[c]
   H+ [extracellular] + glycerol [extracellular] => H+ [cytoplasm] + glycerol [cytoplasm]
   Genes: KLMA_50363

19216. symport: glycerol, H+ [e]<=>[c]
   H+ [cytoplasm] + glycerol [cytoplasm] => H+ [extracellular] + glycerol [extracellular]
   Genes: KLMA_10545

19217. symport: glycerol, H+ [e]<=>[c]
   H+ [extracellular] + glycerol [extracellular] => H+ [cytoplasm] + glycerol [cytoplasm]
   Genes: KLMA_10545

19218. symport: glycerol, H+ [e]<=>[c]
   H+ [cytoplasm] + glycerol [cytoplasm] => H+ [extracellular] + glycerol [extracellular]
   Genes: KLMA_50364

19219. symport: glycerol, H+ [e]<=>[c]
   H+ [extracellular] + glycerol [extracellular] => H+ [cytoplasm] + glycerol [cytoplasm]
   Genes: KLMA_50364

19220. symport: glycerol, H+ [e]<=>[c]
   H+ [cytoplasm] + glycerol [cytoplasm] => H+ [extracellular] + glycerol [extracellular]
   Genes: KLMA_60507

19221. symport: glycerol, H+ [e]<=>[c]
   H+ [extracellular] + glycerol [extracellular] => H+ [cytoplasm] + glycerol [cytoplasm]
   Genes: KLMA_60507

19222. symport: glycerol, H+ [e]<=>[c]
   H+ [cytoplasm] + glycerol [cytoplasm] => H+ [extracellular] + glycerol [extracellular]
   Genes: KLMA_30607

19223. symport: glycerol, H+ [e]<=>[c]
   H+ [extracellular] + glycerol [extracellular] => H+ [cytoplasm] + glycerol [cytoplasm]
   Genes: KLMA_30607

19224. symport: glycerol, H+ [e]<=>[c]
   H+ [cytoplasm] + glycerol [cytoplasm] => H+ [extracellular] + glycerol [extracellular]
   Genes: KLMA_60180

19225. symport: glycerol, H+ [e]<=>[c]
   H+ [extracellular] + glycerol [extracellular] => H+ [cytoplasm] + glycerol [cytoplasm]
   Genes: KLMA_60180

19226. symport: glycerol, H+ [e]<=>[c]
   H+ [cytoplasm] + glycerol [cytoplasm] => H+ [extracellular] + glycerol [extracellular]
   Genes: KLMA_70145

19227. symport: glycerol, H+ [e]<=>[c]
   H+ [extracellular] + glycerol [extracellular] => H+ [cytoplasm] + glycerol [cytoplasm]
   Genes: KLMA_70145

19228. symport: glycerol, H+ [e]<=>[c]
   H+ [cytoplasm] + glycerol [cytoplasm] => H+ [extracellular] + glycerol [extracellular]
   Genes: KLMA_80101

19229. symport: glycerol, H+ [e]<=>[c]
   H+ [extracellular] + glycerol [extracellular] => H+ [cytoplasm] + glycerol [cytoplasm]
   Genes: KLMA_80101

19230. symport: glycerol, H+ [e]<=>[c]
   H+ [cytoplasm] + glycerol [cytoplasm] => H+ [extracellular] + glycerol [extracellular]
   Genes: KLMA_10546

19231. symport: glycerol, H+ [e]<=>[c]
   H+ [extracellular] + glycerol [extracellular] => H+ [cytoplasm] + glycerol [cytoplasm]
   Genes: KLMA_10546

19232. symport: glycerol, H+ [e]<=>[c]
   H+ [cytoplasm] + glycerol [cytoplasm] => H+ [extracellular] + glycerol [extracellular]
   Genes: KLMA_10547

19233. symport: glycerol, H+ [e]<=>[c]
   H+ [extracellular] + glycerol [extracellular] => H+ [cytoplasm] + glycerol [cytoplasm]
   Genes: KLMA_10547

19234. symport: glycerol, H+ [e]<=>[c]
   H+ [cytoplasm] + glycerol [cytoplasm] => H+ [extracellular] + glycerol [extracellular]
   Genes: KLMA_50032

19235. symport: glycerol, H+ [e]<=>[c]
   H+ [extracellular] + glycerol [extracellular] => H+ [cytoplasm] + glycerol [cytoplasm]
   Genes: KLMA_50032

19236. symport: glycerol, H+ [e]<=>[c]
   H+ [cytoplasm] + glycerol [cytoplasm] => H+ [extracellular] + glycerol [extracellular]
   Genes: KLMA_80389

19237. symport: glycerol, H+ [e]<=>[c]
   H+ [extracellular] + glycerol [extracellular] => H+ [cytoplasm] + glycerol [cytoplasm]
   Genes: KLMA_80389

19238. symport: glycerol, H+ [e]<=>[c]
   H+ [cytoplasm] + glycerol [cytoplasm] => H+ [extracellular] + glycerol [extracellular]
   Genes: KLMA_70003

19239. symport: glycerol, H+ [e]<=>[c]
   H+ [extracellular] + glycerol [extracellular] => H+ [cytoplasm] + glycerol [cytoplasm]
   Genes: KLMA_70003

19240. symport: glycerol, H+ [e]<=>[c]
   H+ [cytoplasm] + glycerol [cytoplasm] => H+ [extracellular] + glycerol [extracellular]
   Genes: KLMA_80273

19241. symport: glycerol, H+ [e]<=>[c]
   H+ [extracellular] + glycerol [extracellular] => H+ [cytoplasm] + glycerol [cytoplasm]
   Genes: KLMA_80273

19242. symport: glycerol, H+ [e]<=>[c]
   H+ [cytoplasm] + glycerol [cytoplasm] => H+ [extracellular] + glycerol [extracellular]
   Genes: KLMA_50360

19243. symport: glycerol, H+ [e]<=>[c]
   H+ [extracellular] + glycerol [extracellular] => H+ [cytoplasm] + glycerol [cytoplasm]
   Genes: KLMA_50360

19244. symport: glycerol, H+ [e]<=>[c]
   H+ [cytoplasm] + glycerol [cytoplasm] => H+ [extracellular] + glycerol [extracellular]
   Genes: KLMA_50361

19245. symport: glycerol, H+ [e]<=>[c]
   H+ [extracellular] + glycerol [extracellular] => H+ [cytoplasm] + glycerol [cytoplasm]
   Genes: KLMA_50361

19246. diffusion: glycerol [e]<=>[c]
   glycerol [cytoplasm] => glycerol [extracellular]
   Genes: KLMA_80411

19247. diffusion: glycerol [e]<=>[c]
   glycerol [extracellular] => glycerol [cytoplasm]
   Genes: KLMA_80411

19248. symport: H+, iron [e]=>[c]
   H+ [extracellular] + iron [extracellular] => H+ [cytoplasm] + iron [cytoplasm]
   Genes: KLMA_40419

19249. antiport: H+ vs iron [c]<=>[e]
   H+ [extracellular] + iron [cytoplasm] => H+ [cytoplasm] + iron [extracellular]
   Genes: KLMA_60531

19250. symport: H+, iron [e]=>[c]
   H+ [extracellular] + iron [extracellular] => H+ [cytoplasm] + iron [cytoplasm]
   Genes: KLMA_30583

19251. antiport: H+ vs iron [c]<=>[e]
   H+ [extracellular] + iron [cytoplasm] => H+ [cytoplasm] + iron [extracellular]
   Genes: KLMA_80106

19252. symport: H+, iron [e]=>[c]
   H+ [extracellular] + iron [extracellular] => H+ [cytoplasm] + iron [cytoplasm]
   Genes: KLMA_20690

19253. antiport: H+ vs iron [c]<=>[e]
   H+ [extracellular] + iron [cytoplasm] => H+ [cytoplasm] + iron [extracellular]
   Genes: KLMA_60041

19254. symport: H+, iron [e]=>[c]
   H+ [extracellular] + iron [extracellular] => H+ [cytoplasm] + iron [cytoplasm]
   Genes: KLMA_40070

19255. antiport: H+ vs iron [c]<=>[e]
   H+ [extracellular] + iron [cytoplasm] => H+ [cytoplasm] + iron [extracellular]
   Genes: KLMA_30093

19256. antiport: H+ vs iron [c]<=>[e]
   H+ [cytoplasm] + iron [extracellular] => H+ [extracellular] + iron [cytoplasm]
   Genes: KLMA_60531

19257. antiport: H+ vs iron [c]<=>[e]
   H+ [extracellular] + iron [cytoplasm] => H+ [cytoplasm] + iron [extracellular]
   Genes: KLMA_20795

19258. antiport: H+ vs iron [c]<=>[e]
   H+ [cytoplasm] + iron [extracellular] => H+ [extracellular] + iron [cytoplasm]
   Genes: KLMA_80106

19259. antiport: H+ vs iron [c]<=>[e]
   H+ [extracellular] + iron [cytoplasm] => H+ [cytoplasm] + iron [extracellular]
   Genes: KLMA_20485

19260. antiport: H+ vs iron [c]<=>[e]
   H+ [cytoplasm] + iron [extracellular] => H+ [extracellular] + iron [cytoplasm]
   Genes: KLMA_60041

19261. antiport: H+ vs iron [c]<=>[e]
   H+ [extracellular] + iron [cytoplasm] => H+ [cytoplasm] + iron [extracellular]
   Genes: KLMA_50433

19262. antiport: H+ vs iron [c]<=>[e]
   H+ [cytoplasm] + iron [extracellular] => H+ [extracellular] + iron [cytoplasm]
   Genes: KLMA_30093

19263. antiport: H+ vs iron [m]<=>[c]
   H+ [mitochondrion] + iron [cytoplasm] => H+ [cytoplasm] + iron [mitochondrion]
   Genes: KLMA_60531

19264. antiport: H+ vs iron [m]<=>[c]
   H+ [cytoplasm] + iron [mitochondrion] => H+ [mitochondrion] + iron [cytoplasm]
   Genes: KLMA_60531

19265. antiport: H+ vs iron [m]<=>[c]
   H+ [mitochondrion] + iron [cytoplasm] => H+ [cytoplasm] + iron [mitochondrion]
   Genes: KLMA_80106

19266. antiport: H+ vs iron [m]<=>[c]
   H+ [cytoplasm] + iron [mitochondrion] => H+ [mitochondrion] + iron [cytoplasm]
   Genes: KLMA_80106

19267. antiport: H+ vs iron [m]<=>[c]
   H+ [mitochondrion] + iron [cytoplasm] => H+ [cytoplasm] + iron [mitochondrion]
   Genes: KLMA_60338

19268. antiport: H+ vs iron [m]<=>[c]
   H+ [cytoplasm] + iron [mitochondrion] => H+ [mitochondrion] + iron [cytoplasm]
   Genes: KLMA_60338

19269. antiport: H+ vs iron [m]<=>[c]
   H+ [mitochondrion] + iron [cytoplasm] => H+ [cytoplasm] + iron [mitochondrion]
   Genes: KLMA_60041

19270. antiport: H+ vs iron [m]<=>[c]
   H+ [cytoplasm] + iron [mitochondrion] => H+ [mitochondrion] + iron [cytoplasm]
   Genes: KLMA_60041

19271. antiport: H+ vs iron [m]<=>[c]
   H+ [mitochondrion] + iron [cytoplasm] => H+ [cytoplasm] + iron [mitochondrion]
   Genes: KLMA_30093

19272. antiport: H+ vs iron [m]<=>[c]
   H+ [cytoplasm] + iron [mitochondrion] => H+ [mitochondrion] + iron [cytoplasm]
   Genes: KLMA_30093

19273. antiport: H+ vs iron [m]<=>[c]
   H+ [mitochondrion] + iron [cytoplasm] => H+ [cytoplasm] + iron [mitochondrion]
   Genes: KLMA_20795

19274. antiport: H+ vs iron [m]<=>[c]
   H+ [cytoplasm] + iron [mitochondrion] => H+ [mitochondrion] + iron [cytoplasm]
   Genes: KLMA_20795

19275. antiport: H+ vs iron [m]<=>[c]
   H+ [mitochondrion] + iron [cytoplasm] => H+ [cytoplasm] + iron [mitochondrion]
   Genes: KLMA_20485

19276. antiport: H+ vs iron [m]<=>[c]
   H+ [cytoplasm] + iron [mitochondrion] => H+ [mitochondrion] + iron [cytoplasm]
   Genes: KLMA_20485

19277. antiport: H+ vs iron [m]<=>[c]
   H+ [mitochondrion] + iron [cytoplasm] => H+ [cytoplasm] + iron [mitochondrion]
   Genes: KLMA_50433

19278. antiport: H+ vs iron [m]<=>[c]
   H+ [cytoplasm] + iron [mitochondrion] => H+ [mitochondrion] + iron [cytoplasm]
   Genes: KLMA_50433

19279. antiport: H+ vs iron [m]<=>[c]
   H+ [mitochondrion] + iron [cytoplasm] => H+ [cytoplasm] + iron [mitochondrion]
   Genes: KLMA_50396

19280. antiport: H+ vs iron [m]<=>[c]
   H+ [cytoplasm] + iron [mitochondrion] => H+ [mitochondrion] + iron [cytoplasm]
   Genes: KLMA_50396

19281. diffusion: iron [e]<=>[c]
   iron [cytoplasm] => iron [extracellular]
   Genes: KLMA_50592

19282. antiport: H+ vs iron [c]<=>[e]
   H+ [cytoplasm] + iron [extracellular] => H+ [extracellular] + iron [cytoplasm]
   Genes: KLMA_20795

19283. diffusion: iron [e]<=>[c]
   iron [cytoplasm] => iron [extracellular]
   Genes: KLMA_10712

19284. antiport: H+ vs iron [c]<=>[e]
   H+ [cytoplasm] + iron [extracellular] => H+ [extracellular] + iron [cytoplasm]
   Genes: KLMA_20485

19285. diffusion: iron [e]<=>[c]
   iron [cytoplasm] => iron [extracellular]
   Genes: KLMA_50274

19286. antiport: H+ vs iron [c]<=>[e]
   H+ [cytoplasm] + iron [extracellular] => H+ [extracellular] + iron [cytoplasm]
   Genes: KLMA_50433

19287. diffusion: iron [e]<=>[c]
   iron [cytoplasm] => iron [extracellular]
   Genes: KLMA_20129

19288. diffusion: iron [e]<=>[c]
   iron [extracellular] => iron [cytoplasm]
   Genes: KLMA_50592

19289. diffusion: iron [e]<=>[c]
   iron [cytoplasm] => iron [extracellular]
   Genes: KLMA_60187

19290. diffusion: iron [e]<=>[c]
   iron [extracellular] => iron [cytoplasm]
   Genes: KLMA_10712

19291. diffusion: iron [e]<=>[c]
   iron [cytoplasm] => iron [extracellular]
   Genes: KLMA_50625

19292. diffusion: iron [e]<=>[c]
   iron [extracellular] => iron [cytoplasm]
   Genes: KLMA_50274

19293. diffusion: iron [e]<=>[c]
   iron [cytoplasm] => iron [extracellular]
   Genes: KLMA_70045

19294. diffusion: iron [e]<=>[c]
   iron [extracellular] => iron [cytoplasm]
   Genes: KLMA_20129

19295. diffusion: iron [e]<=>[c]
   iron [cytoplasm] => iron [extracellular]
   Genes: KLMA_40361

19296. diffusion: iron [e]<=>[c]
   iron [extracellular] => iron [cytoplasm]
   Genes: KLMA_60187

19297. diffusion: iron [e]<=>[c]
   iron [cytoplasm] => iron [extracellular]
   Genes: KLMA_30617

19298. diffusion: iron [e]<=>[c]
   iron [extracellular] => iron [cytoplasm]
   Genes: KLMA_50625

19299. diffusion: iron [e]<=>[c]
   iron [cytoplasm] => iron [extracellular]
   Genes: KLMA_20691

19300. diffusion: iron [e]<=>[c]
   iron [extracellular] => iron [cytoplasm]
   Genes: KLMA_70045

19301. diffusion: iron [e]<=>[c]
   iron [cytoplasm] => iron [extracellular]
   Genes: KLMA_20459

19302. diffusion: iron [e]<=>[c]
   iron [extracellular] => iron [cytoplasm]
   Genes: KLMA_40361

19303. diffusion: iron [e]<=>[c]
   iron [cytoplasm] => iron [extracellular]
   Genes: KLMA_80367

19304. diffusion: iron [e]<=>[c]
   iron [extracellular] => iron [cytoplasm]
   Genes: KLMA_30617

19305. diffusion: iron [e]<=>[c]
   iron [extracellular] => iron [cytoplasm]
   Genes: KLMA_20691

19306. diffusion: iron [e]<=>[c]
   iron [extracellular] => iron [cytoplasm]
   Genes: KLMA_20459

19307. diffusion: iron [e]<=>[c]
   iron [extracellular] => iron [cytoplasm]
   Genes: KLMA_80367

19308. symport: H+, L-alanine [e]=>[c]
   H+ [extracellular] + L-alanine [extracellular] => H+ [cytoplasm] + L-alanine [cytoplasm]
   Genes: KLMA_50040

19309. antiport: H+ vs L-alanine [e]<=>[c]
   L-alanine [cytoplasm] + H+ [extracellular] => H+ [cytoplasm] + L-alanine [extracellular]
   Genes: KLMA_80416

19310. symport: H+, L-alanine [e]=>[c]
   H+ [extracellular] + L-alanine [extracellular] => H+ [cytoplasm] + L-alanine [cytoplasm]
   Genes: KLMA_20833

19311. antiport: H+ vs L-alanine [e]<=>[c]
   L-alanine [cytoplasm] + H+ [extracellular] => H+ [cytoplasm] + L-alanine [extracellular]
   Genes: KLMA_50233

19312. symport: H+, L-alanine [e]=>[c]
   H+ [extracellular] + L-alanine [extracellular] => H+ [cytoplasm] + L-alanine [cytoplasm]
   Genes: KLMA_50637

19313. antiport: H+ vs L-alanine [e]<=>[c]
   L-alanine [cytoplasm] + H+ [extracellular] => H+ [cytoplasm] + L-alanine [extracellular]
   Genes: KLMA_50232

19314. symport: H+, L-alanine [e]=>[c]
   H+ [extracellular] + L-alanine [extracellular] => H+ [cytoplasm] + L-alanine [cytoplasm]
   Genes: KLMA_10106

19315. antiport: H+ vs L-alanine [e]<=>[c]
   L-alanine [cytoplasm] + H+ [extracellular] => H+ [cytoplasm] + L-alanine [extracellular]
   Genes: KLMA_10532

19316. symport: H+, L-alanine [e]=>[c]
   H+ [extracellular] + L-alanine [extracellular] => H+ [cytoplasm] + L-alanine [cytoplasm]
   Genes: KLMA_60074

19317. antiport: H+ vs L-alanine [e]<=>[c]
   L-alanine [cytoplasm] + H+ [extracellular] => H+ [cytoplasm] + L-alanine [extracellular]
   Genes: KLMA_80174

19318. symport: H+, L-alanine [e]=>[c]
   H+ [extracellular] + L-alanine [extracellular] => H+ [cytoplasm] + L-alanine [cytoplasm]
   Genes: KLMA_10394

19319. antiport: H+ vs L-alanine [e]<=>[c]
   L-alanine [cytoplasm] + H+ [extracellular] => H+ [cytoplasm] + L-alanine [extracellular]
   Genes: KLMA_40123

19320. symport: H+, L-alanine [e]=>[c]
   H+ [extracellular] + L-alanine [extracellular] => H+ [cytoplasm] + L-alanine [cytoplasm]
   Genes: KLMA_10071

19321. antiport: H+ vs L-alanine [e]<=>[c]
   L-alanine [cytoplasm] + H+ [extracellular] => H+ [cytoplasm] + L-alanine [extracellular]
   Genes: KLMA_60074

19322. symport: H+, L-alanine [e]=>[c]
   H+ [extracellular] + L-alanine [extracellular] => H+ [cytoplasm] + L-alanine [cytoplasm]
   Genes: KLMA_80054

19323. antiport: H+ vs L-alanine [e]<=>[c]
   L-alanine [cytoplasm] + H+ [extracellular] => H+ [cytoplasm] + L-alanine [extracellular]
   Genes: KLMA_10789

19324. symport: H+, L-alanine [e]=>[c]
   H+ [extracellular] + L-alanine [extracellular] => H+ [cytoplasm] + L-alanine [cytoplasm]
   Genes: KLMA_30509

19325. antiport: H+ vs L-alanine [e]<=>[c]
   L-alanine [cytoplasm] + H+ [extracellular] => H+ [cytoplasm] + L-alanine [extracellular]
   Genes: KLMA_10394

19326. symport: H+, L-alanine [e]=>[c]
   H+ [extracellular] + L-alanine [extracellular] => H+ [cytoplasm] + L-alanine [cytoplasm]
   Genes: KLMA_10107

19327. antiport: H+ vs L-alanine [e]<=>[c]
   L-alanine [cytoplasm] + H+ [extracellular] => H+ [cytoplasm] + L-alanine [extracellular]
   Genes: KLMA_10071

19328. symport: H+, L-alanine [e]=>[c]
   H+ [extracellular] + L-alanine [extracellular] => H+ [cytoplasm] + L-alanine [cytoplasm]
   Genes: KLMA_30073

19329. antiport: H+ vs L-alanine [e]<=>[c]
   L-alanine [cytoplasm] + H+ [extracellular] => H+ [cytoplasm] + L-alanine [extracellular]
   Genes: KLMA_80054

19330. symport: H+, L-alanine [e]=>[c]
   H+ [extracellular] + L-alanine [extracellular] => H+ [cytoplasm] + L-alanine [cytoplasm]
   Genes: KLMA_70214

19331. antiport: H+ vs L-alanine [e]<=>[c]
   L-alanine [cytoplasm] + H+ [extracellular] => H+ [cytoplasm] + L-alanine [extracellular]
   Genes: KLMA_20366

19332. symport: H+, L-alanine [e]=>[c]
   H+ [extracellular] + L-alanine [extracellular] => H+ [cytoplasm] + L-alanine [cytoplasm]
   Genes: KLMA_80416

19333. antiport: H+ vs L-alanine [e]<=>[c]
   L-alanine [cytoplasm] + H+ [extracellular] => H+ [cytoplasm] + L-alanine [extracellular]
   Genes: KLMA_30073

19334. symport: H+, L-alanine [e]=>[c]
   H+ [extracellular] + L-alanine [extracellular] => H+ [cytoplasm] + L-alanine [cytoplasm]
   Genes: KLMA_30017

19335. symport: H+, L-alanine [e]=>[c]
   H+ [extracellular] + L-alanine [extracellular] => H+ [cytoplasm] + L-alanine [cytoplasm]
   Genes: KLMA_60221

19336. symport: H+, L-alanine [e]=>[c]
   H+ [extracellular] + L-alanine [extracellular] => H+ [cytoplasm] + L-alanine [cytoplasm]
   Genes: KLMA_50232

19337. symport: H+, L-alanine [e]=>[c]
   H+ [extracellular] + L-alanine [extracellular] => H+ [cytoplasm] + L-alanine [cytoplasm]
   Genes: KLMA_30352

19338. symport: H+, L-alanine [e]=>[c]
   H+ [extracellular] + L-alanine [extracellular] => H+ [cytoplasm] + L-alanine [cytoplasm]
   Genes: KLMA_50507

19339. symport: H+, L-alanine [e]=>[c]
   H+ [extracellular] + L-alanine [extracellular] => H+ [cytoplasm] + L-alanine [cytoplasm]
   Genes: KLMA_10532

19340. symport: H+, L-alanine [e]=>[c]
   H+ [extracellular] + L-alanine [extracellular] => H+ [cytoplasm] + L-alanine [cytoplasm]
   Genes: KLMA_10386

19341. symport: H+, L-alanine [e]=>[c]
   H+ [extracellular] + L-alanine [extracellular] => H+ [cytoplasm] + L-alanine [cytoplasm]
   Genes: KLMA_70384

19342. symport: H+, L-alanine [e]=>[c]
   H+ [extracellular] + L-alanine [extracellular] => H+ [cytoplasm] + L-alanine [cytoplasm]
   Genes: KLMA_80006

19343. symport: H+, L-alanine [e]=>[c]
   H+ [extracellular] + L-alanine [extracellular] => H+ [cytoplasm] + L-alanine [cytoplasm]
   Genes: KLMA_10102

19344. symport: H+, L-alanine [e]=>[c]
   H+ [extracellular] + L-alanine [extracellular] => H+ [cytoplasm] + L-alanine [cytoplasm]
   Genes: KLMA_80007

19345. symport: H+, L-alanine [e]=>[c]
   H+ [extracellular] + L-alanine [extracellular] => H+ [cytoplasm] + L-alanine [cytoplasm]
   Genes: KLMA_60557

19346. symport: H+, L-alanine [e]=>[c]
   H+ [extracellular] + L-alanine [extracellular] => H+ [cytoplasm] + L-alanine [cytoplasm]
   Genes: KLMA_70424

19347. symport: H+, L-alanine [e]=>[c]
   H+ [extracellular] + L-alanine [extracellular] => H+ [cytoplasm] + L-alanine [cytoplasm]
   Genes: KLMA_80233

19348. symport: H+, L-alanine [e]=>[c]
   H+ [extracellular] + L-alanine [extracellular] => H+ [cytoplasm] + L-alanine [cytoplasm]
   Genes: KLMA_70152

19349. symport: H+, L-alanine [e]=>[c]
   H+ [extracellular] + L-alanine [extracellular] => H+ [cytoplasm] + L-alanine [cytoplasm]
   Genes: KLMA_80122

19350. symport: H+, L-alanine [e]=>[c]
   H+ [extracellular] + L-alanine [extracellular] => H+ [cytoplasm] + L-alanine [cytoplasm]
   Genes: KLMA_40123

19351. symport: H+, L-alanine [e]=>[c]
   H+ [extracellular] + L-alanine [extracellular] => H+ [cytoplasm] + L-alanine [cytoplasm]
   Genes: KLMA_10005

19352. antiport: H+ vs L-alanine [e]<=>[c]
   H+ [cytoplasm] + L-alanine [extracellular] => L-alanine [cytoplasm] + H+ [extracellular]
   Genes: KLMA_80416

19353. antiport: H+ vs L-alanine [e]<=>[c]
   H+ [cytoplasm] + L-alanine [extracellular] => L-alanine [cytoplasm] + H+ [extracellular]
   Genes: KLMA_50233

19354. antiport: H+ vs L-alanine [e]<=>[c]
   H+ [cytoplasm] + L-alanine [extracellular] => L-alanine [cytoplasm] + H+ [extracellular]
   Genes: KLMA_50232

19355. antiport: H+ vs L-alanine [e]<=>[c]
   H+ [cytoplasm] + L-alanine [extracellular] => L-alanine [cytoplasm] + H+ [extracellular]
   Genes: KLMA_10532

19356. antiport: H+ vs L-alanine [e]<=>[c]
   H+ [cytoplasm] + L-alanine [extracellular] => L-alanine [cytoplasm] + H+ [extracellular]
   Genes: KLMA_80174

19357. antiport: H+ vs L-alanine [e]<=>[c]
   H+ [cytoplasm] + L-alanine [extracellular] => L-alanine [cytoplasm] + H+ [extracellular]
   Genes: KLMA_40123

19358. antiport: H+ vs L-alanine [e]<=>[c]
   H+ [cytoplasm] + L-alanine [extracellular] => L-alanine [cytoplasm] + H+ [extracellular]
   Genes: KLMA_60074

19359. antiport: H+ vs L-alanine [e]<=>[c]
   H+ [cytoplasm] + L-alanine [extracellular] => L-alanine [cytoplasm] + H+ [extracellular]
   Genes: KLMA_10789

19360. antiport: H+ vs L-alanine [e]<=>[c]
   H+ [cytoplasm] + L-alanine [extracellular] => L-alanine [cytoplasm] + H+ [extracellular]
   Genes: KLMA_10394

19361. antiport: H+ vs L-alanine [e]<=>[c]
   H+ [cytoplasm] + L-alanine [extracellular] => L-alanine [cytoplasm] + H+ [extracellular]
   Genes: KLMA_10071

19362. antiport: H+ vs L-alanine [e]<=>[c]
   H+ [cytoplasm] + L-alanine [extracellular] => L-alanine [cytoplasm] + H+ [extracellular]
   Genes: KLMA_80054

19363. antiport: H+ vs L-alanine [e]<=>[c]
   H+ [cytoplasm] + L-alanine [extracellular] => L-alanine [cytoplasm] + H+ [extracellular]
   Genes: KLMA_20366

19364. antiport: H+ vs L-alanine [e]<=>[c]
   H+ [cytoplasm] + L-alanine [extracellular] => L-alanine [cytoplasm] + H+ [extracellular]
   Genes: KLMA_30073

19365. symport: H+, L-arabinose [e]<=>[c]
   H+ [extracellular] + L-arabinose [extracellular] => H+ [cytoplasm] + L-arabinose [cytoplasm]
   Genes: KLMA_50362

19366. symport: H+, L-arabinose [e]<=>[c]
   H+ [cytoplasm] + L-arabinose [cytoplasm] => H+ [extracellular] + L-arabinose [extracellular]
   Genes: KLMA_50362

19367. symport: H+, L-arabinose [e]<=>[c]
   H+ [extracellular] + L-arabinose [extracellular] => H+ [cytoplasm] + L-arabinose [cytoplasm]
   Genes: KLMA_20402

19368. symport: H+, L-arabinose [e]<=>[c]
   H+ [cytoplasm] + L-arabinose [cytoplasm] => H+ [extracellular] + L-arabinose [extracellular]
   Genes: KLMA_20402

19369. symport: H+, L-arabinose [e]<=>[c]
   H+ [extracellular] + L-arabinose [extracellular] => H+ [cytoplasm] + L-arabinose [cytoplasm]
   Genes: KLMA_20580

19370. symport: H+, L-arabinose [e]<=>[c]
   H+ [cytoplasm] + L-arabinose [cytoplasm] => H+ [extracellular] + L-arabinose [extracellular]
   Genes: KLMA_20580

19371. symport: H+, L-arabinose [e]<=>[c]
   H+ [extracellular] + L-arabinose [extracellular] => H+ [cytoplasm] + L-arabinose [cytoplasm]
   Genes: KLMA_70050

19372. symport: H+, L-arabinose [e]<=>[c]
   H+ [cytoplasm] + L-arabinose [cytoplasm] => H+ [extracellular] + L-arabinose [extracellular]
   Genes: KLMA_70050

19373. symport: H+, L-arabinose [e]<=>[c]
   H+ [extracellular] + L-arabinose [extracellular] => H+ [cytoplasm] + L-arabinose [cytoplasm]
   Genes: KLMA_20830

19374. symport: H+, L-arabinose [e]<=>[c]
   H+ [cytoplasm] + L-arabinose [cytoplasm] => H+ [extracellular] + L-arabinose [extracellular]
   Genes: KLMA_20830

19375. symport: H+, L-arabinose [e]<=>[c]
   H+ [extracellular] + L-arabinose [extracellular] => H+ [cytoplasm] + L-arabinose [cytoplasm]
   Genes: KLMA_30010

19376. symport: H+, L-arabinose [e]<=>[c]
   H+ [cytoplasm] + L-arabinose [cytoplasm] => H+ [extracellular] + L-arabinose [extracellular]
   Genes: KLMA_30010

19377. symport: H+, L-arabinose [e]<=>[c]
   H+ [extracellular] + L-arabinose [extracellular] => H+ [cytoplasm] + L-arabinose [cytoplasm]
   Genes: KLMA_30728

19378. symport: H+, L-arabinose [e]<=>[c]
   H+ [cytoplasm] + L-arabinose [cytoplasm] => H+ [extracellular] + L-arabinose [extracellular]
   Genes: KLMA_30728

19379. symport: H+, L-arabinose [e]<=>[c]
   H+ [extracellular] + L-arabinose [extracellular] => H+ [cytoplasm] + L-arabinose [cytoplasm]
   Genes: KLMA_80005

19380. symport: H+, L-arabinose [e]<=>[c]
   H+ [cytoplasm] + L-arabinose [cytoplasm] => H+ [extracellular] + L-arabinose [extracellular]
   Genes: KLMA_80005

19381. symport: H+, L-arabinose [e]<=>[c]
   H+ [extracellular] + L-arabinose [extracellular] => H+ [cytoplasm] + L-arabinose [cytoplasm]
   Genes: KLMA_20638

19382. symport: H+, L-arabinose [e]<=>[c]
   H+ [cytoplasm] + L-arabinose [cytoplasm] => H+ [extracellular] + L-arabinose [extracellular]
   Genes: KLMA_20638

19383. symport: H+, L-arabinose [e]<=>[c]
   H+ [extracellular] + L-arabinose [extracellular] => H+ [cytoplasm] + L-arabinose [cytoplasm]
   Genes: KLMA_50363

19384. symport: H+, L-arabinose [e]<=>[c]
   H+ [cytoplasm] + L-arabinose [cytoplasm] => H+ [extracellular] + L-arabinose [extracellular]
   Genes: KLMA_50363

19385. symport: H+, L-arabinose [e]<=>[c]
   H+ [extracellular] + L-arabinose [extracellular] => H+ [cytoplasm] + L-arabinose [cytoplasm]
   Genes: KLMA_10545

19386. symport: H+, L-arabinose [e]<=>[c]
   H+ [cytoplasm] + L-arabinose [cytoplasm] => H+ [extracellular] + L-arabinose [extracellular]
   Genes: KLMA_10545

19387. symport: H+, L-arabinose [e]<=>[c]
   H+ [extracellular] + L-arabinose [extracellular] => H+ [cytoplasm] + L-arabinose [cytoplasm]
   Genes: KLMA_50364

19388. symport: H+, L-arabinose [e]<=>[c]
   H+ [cytoplasm] + L-arabinose [cytoplasm] => H+ [extracellular] + L-arabinose [extracellular]
   Genes: KLMA_50364

19389. symport: H+, L-arabinose [e]<=>[c]
   H+ [extracellular] + L-arabinose [extracellular] => H+ [cytoplasm] + L-arabinose [cytoplasm]
   Genes: KLMA_60507

19390. symport: H+, L-arabinose [e]<=>[c]
   H+ [cytoplasm] + L-arabinose [cytoplasm] => H+ [extracellular] + L-arabinose [extracellular]
   Genes: KLMA_60507

19391. symport: H+, L-arabinose [e]<=>[c]
   H+ [extracellular] + L-arabinose [extracellular] => H+ [cytoplasm] + L-arabinose [cytoplasm]
   Genes: KLMA_30607

19392. symport: H+, L-arabinose [e]<=>[c]
   H+ [cytoplasm] + L-arabinose [cytoplasm] => H+ [extracellular] + L-arabinose [extracellular]
   Genes: KLMA_30607

19393. symport: H+, L-arabinose [e]<=>[c]
   H+ [extracellular] + L-arabinose [extracellular] => H+ [cytoplasm] + L-arabinose [cytoplasm]
   Genes: KLMA_60180

19394. symport: H+, L-arabinose [e]<=>[c]
   H+ [cytoplasm] + L-arabinose [cytoplasm] => H+ [extracellular] + L-arabinose [extracellular]
   Genes: KLMA_60180

19395. symport: H+, L-arabinose [e]<=>[c]
   H+ [extracellular] + L-arabinose [extracellular] => H+ [cytoplasm] + L-arabinose [cytoplasm]
   Genes: KLMA_70145

19396. symport: H+, L-arabinose [e]<=>[c]
   H+ [cytoplasm] + L-arabinose [cytoplasm] => H+ [extracellular] + L-arabinose [extracellular]
   Genes: KLMA_70145

19397. symport: H+, L-arabinose [e]<=>[c]
   H+ [extracellular] + L-arabinose [extracellular] => H+ [cytoplasm] + L-arabinose [cytoplasm]
   Genes: KLMA_80101

19398. symport: H+, L-arabinose [e]<=>[c]
   H+ [cytoplasm] + L-arabinose [cytoplasm] => H+ [extracellular] + L-arabinose [extracellular]
   Genes: KLMA_80101

19399. symport: H+, L-arabinose [e]<=>[c]
   H+ [extracellular] + L-arabinose [extracellular] => H+ [cytoplasm] + L-arabinose [cytoplasm]
   Genes: KLMA_10546

19400. symport: H+, L-arabinose [e]<=>[c]
   H+ [cytoplasm] + L-arabinose [cytoplasm] => H+ [extracellular] + L-arabinose [extracellular]
   Genes: KLMA_10546

19401. symport: H+, L-arabinose [e]<=>[c]
   H+ [extracellular] + L-arabinose [extracellular] => H+ [cytoplasm] + L-arabinose [cytoplasm]
   Genes: KLMA_10547

19402. symport: H+, L-arabinose [e]<=>[c]
   H+ [cytoplasm] + L-arabinose [cytoplasm] => H+ [extracellular] + L-arabinose [extracellular]
   Genes: KLMA_10547

19403. symport: H+, L-arabinose [e]<=>[c]
   H+ [extracellular] + L-arabinose [extracellular] => H+ [cytoplasm] + L-arabinose [cytoplasm]
   Genes: KLMA_50032

19404. symport: H+, L-arabinose [e]<=>[c]
   H+ [cytoplasm] + L-arabinose [cytoplasm] => H+ [extracellular] + L-arabinose [extracellular]
   Genes: KLMA_50032

19405. symport: H+, L-arabinose [e]<=>[c]
   H+ [extracellular] + L-arabinose [extracellular] => H+ [cytoplasm] + L-arabinose [cytoplasm]
   Genes: KLMA_80389

19406. symport: H+, L-arabinose [e]<=>[c]
   H+ [cytoplasm] + L-arabinose [cytoplasm] => H+ [extracellular] + L-arabinose [extracellular]
   Genes: KLMA_80389

19407. symport: H+, L-arabinose [e]<=>[c]
   H+ [extracellular] + L-arabinose [extracellular] => H+ [cytoplasm] + L-arabinose [cytoplasm]
   Genes: KLMA_70003

19408. symport: H+, L-arabinose [e]<=>[c]
   H+ [cytoplasm] + L-arabinose [cytoplasm] => H+ [extracellular] + L-arabinose [extracellular]
   Genes: KLMA_70003

19409. symport: H+, L-arabinose [e]<=>[c]
   H+ [extracellular] + L-arabinose [extracellular] => H+ [cytoplasm] + L-arabinose [cytoplasm]
   Genes: KLMA_80273

19410. symport: H+, L-arabinose [e]<=>[c]
   H+ [cytoplasm] + L-arabinose [cytoplasm] => H+ [extracellular] + L-arabinose [extracellular]
   Genes: KLMA_80273

19411. symport: H+, L-arabinose [e]<=>[c]
   H+ [extracellular] + L-arabinose [extracellular] => H+ [cytoplasm] + L-arabinose [cytoplasm]
   Genes: KLMA_50360

19412. symport: H+, L-arabinose [e]<=>[c]
   H+ [cytoplasm] + L-arabinose [cytoplasm] => H+ [extracellular] + L-arabinose [extracellular]
   Genes: KLMA_50360

19413. symport: H+, L-arabinose [e]<=>[c]
   H+ [extracellular] + L-arabinose [extracellular] => H+ [cytoplasm] + L-arabinose [cytoplasm]
   Genes: KLMA_50361

19414. symport: H+, L-arabinose [e]<=>[c]
   H+ [cytoplasm] + L-arabinose [cytoplasm] => H+ [extracellular] + L-arabinose [extracellular]
   Genes: KLMA_50361

19415. symport: H+, L-aspartate [e]=>[c]
   H+ [extracellular] + L-aspartate [extracellular] => H+ [cytoplasm] + L-aspartate [cytoplasm]
   Genes: KLMA_10102

19416. antiport: H+ vs L-aspartate [e]<=>[c]
   L-aspartate [cytoplasm] + H+ [extracellular] => H+ [cytoplasm] + L-aspartate [extracellular]
   Genes: KLMA_80174

19417. symport: H+, L-aspartate [e]=>[c]
   H+ [extracellular] + L-aspartate [extracellular] => H+ [cytoplasm] + L-aspartate [cytoplasm]
   Genes: KLMA_70152

19418. antiport: H+ vs L-aspartate [e]<=>[c]
   L-aspartate [cytoplasm] + H+ [extracellular] => H+ [cytoplasm] + L-aspartate [extracellular]
   Genes: KLMA_10789

19419. symport: H+, L-aspartate [e]=>[c]
   H+ [extracellular] + L-aspartate [extracellular] => H+ [cytoplasm] + L-aspartate [cytoplasm]
   Genes: KLMA_80122

19420. antiport: H+ vs L-aspartate [e]<=>[c]
   L-aspartate [cytoplasm] + H+ [extracellular] => H+ [cytoplasm] + L-aspartate [extracellular]
   Genes: KLMA_20366

19421. antiport: H+ vs L-aspartate [e]<=>[c]
   H+ [cytoplasm] + L-aspartate [extracellular] => L-aspartate [cytoplasm] + H+ [extracellular]
   Genes: KLMA_80174

19422. antiport: H+ vs L-aspartate [e]<=>[c]
   L-aspartate [cytoplasm] + H+ [extracellular] => H+ [cytoplasm] + L-aspartate [extracellular]
   Genes: KLMA_30073

19423. antiport: H+ vs L-aspartate [e]<=>[c]
   H+ [cytoplasm] + L-aspartate [extracellular] => L-aspartate [cytoplasm] + H+ [extracellular]
   Genes: KLMA_10789

19424. antiport: H+ vs L-aspartate [e]<=>[c]
   L-aspartate [cytoplasm] + H+ [extracellular] => H+ [cytoplasm] + L-aspartate [extracellular]
   Genes: KLMA_80416

19425. antiport: H+ vs L-aspartate [e]<=>[c]
   H+ [cytoplasm] + L-aspartate [extracellular] => L-aspartate [cytoplasm] + H+ [extracellular]
   Genes: KLMA_20366

19426. antiport: H+ vs L-aspartate [e]<=>[c]
   L-aspartate [cytoplasm] + H+ [extracellular] => H+ [cytoplasm] + L-aspartate [extracellular]
   Genes: KLMA_50233

19427. antiport: H+ vs L-aspartate [e]<=>[c]
   H+ [cytoplasm] + L-aspartate [extracellular] => L-aspartate [cytoplasm] + H+ [extracellular]
   Genes: KLMA_30073

19428. diffusion: L-aspartate [c]=>[e]
   L-aspartate [cytoplasm] => L-aspartate [extracellular]
   Genes: KLMA_40152

19429. antiport: H+ vs L-aspartate [e]<=>[c]
   H+ [cytoplasm] + L-aspartate [extracellular] => L-aspartate [cytoplasm] + H+ [extracellular]
   Genes: KLMA_80416

19430. diffusion: L-aspartate [c]=>[e]
   L-aspartate [cytoplasm] => L-aspartate [extracellular]
   Genes: KLMA_10689

19431. antiport: H+ vs L-aspartate [e]<=>[c]
   H+ [cytoplasm] + L-aspartate [extracellular] => L-aspartate [cytoplasm] + H+ [extracellular]
   Genes: KLMA_50233

19432. diffusion: L-aspartate [c]=>[e]
   L-aspartate [cytoplasm] => L-aspartate [extracellular]
   Genes: KLMA_50112

19433. diffusion: L-aspartate [e]<=>[c]
   L-aspartate [extracellular] => L-aspartate [cytoplasm]
   Genes: KLMA_20691

19434. diffusion: L-aspartate [c]=>[e]
   L-aspartate [cytoplasm] => L-aspartate [extracellular]
   Genes: KLMA_70218

19435. diffusion: L-aspartate [e]<=>[c]
   L-aspartate [extracellular] => L-aspartate [cytoplasm]
   Genes: KLMA_60040

19436. diffusion: L-aspartate [c]=>[e]
   L-aspartate [cytoplasm] => L-aspartate [extracellular]
   Genes: KLMA_10527

19437. diffusion: L-aspartate [e]<=>[c]
   L-aspartate [extracellular] => L-aspartate [cytoplasm]
   Genes: KLMA_20459

19438. diffusion: L-aspartate [c]=>[e]
   L-aspartate [cytoplasm] => L-aspartate [extracellular]
   Genes: KLMA_80235

19439. diffusion: L-aspartate [e]<=>[c]
   L-aspartate [extracellular] => L-aspartate [cytoplasm]
   Genes: KLMA_80367

19440. diffusion: L-aspartate [e]<=>[c]
   L-aspartate [cytoplasm] => L-aspartate [extracellular]
   Genes: KLMA_20691

19441. diffusion: L-aspartate [e]<=>[c]
   L-aspartate [extracellular] => L-aspartate [cytoplasm]
   Genes: KLMA_50592

19442. diffusion: L-aspartate [e]<=>[c]
   L-aspartate [cytoplasm] => L-aspartate [extracellular]
   Genes: KLMA_60040

19443. diffusion: L-aspartate [e]<=>[c]
   L-aspartate [extracellular] => L-aspartate [cytoplasm]
   Genes: KLMA_10712

19444. diffusion: L-aspartate [e]<=>[c]
   L-aspartate [cytoplasm] => L-aspartate [extracellular]
   Genes: KLMA_20459

19445. diffusion: L-aspartate [e]<=>[c]
   L-aspartate [extracellular] => L-aspartate [cytoplasm]
   Genes: KLMA_50274

19446. diffusion: L-aspartate [e]<=>[c]
   L-aspartate [cytoplasm] => L-aspartate [extracellular]
   Genes: KLMA_80367

19447. diffusion: L-aspartate [e]<=>[c]
   L-aspartate [cytoplasm] => L-aspartate [extracellular]
   Genes: KLMA_50592

19448. diffusion: L-aspartate [e]<=>[c]
   L-aspartate [cytoplasm] => L-aspartate [extracellular]
   Genes: KLMA_10712

19449. diffusion: L-aspartate [e]<=>[c]
   L-aspartate [cytoplasm] => L-aspartate [extracellular]
   Genes: KLMA_50274

19450. diffusion: L-aspartate [m]<=>[c]
   L-aspartate [cytoplasm] => L-aspartate [mitochondrion]
   Genes: KLMA_60040

19451. diffusion: L-aspartate [m]<=>[c]
   L-aspartate [mitochondrion] => L-aspartate [cytoplasm]
   Genes: KLMA_60040

19452. diffusion: L-aspartate [m]=>[c]
   L-aspartate [mitochondrion] => L-aspartate [cytoplasm]
   Genes: KLMA_30208

19453. symport: H+, L-isoleucine [e]=>[c]
   H+ [extracellular] + L-isoleucine [extracellular] => H+ [cytoplasm] + L-isoleucine [cytoplasm]
   Genes: KLMA_20681

19454. antiport: H+ vs L-isoleucine [e]<=>[c]
   L-isoleucine [cytoplasm] + H+ [extracellular] => H+ [cytoplasm] + L-isoleucine [extracellular]
   Genes: KLMA_10532

19455. symport: H+, L-isoleucine [e]=>[c]
   H+ [extracellular] + L-isoleucine [extracellular] => H+ [cytoplasm] + L-isoleucine [cytoplasm]
   Genes: KLMA_60557

Subsystem: Transport